One subsystem of Path2Models BMID000000141172, a genome-scale metabolic model of Bacillus cereus (strain AH187): 15 reactions and 20 genes.
The model assigns no subsystems; reactions are grouped by the KEGG pathway of their KEGG reaction, so a group may be only a fragment of its pathway. Arrows are two-way because the pipeline did not curate directions.

1. ATP:thiamine-diphosphate phosphotransferase, EC 2.7.4.15, 2.7.6.2
   Thiamin triphosphate + ADP ⇌ ATP + Thiamine diphosphate  (intracellular)
   Genes: BCAH187_A3907

2. ATP:thiamine diphosphotransferase, EC 2.7.6.2
   H(+) + AMP + Thiamine diphosphate ⇌ ATP + Thiamine  (intracellular)
   Genes: BCAH187_A3907

3. Thiamin hydrolase, EC 3.5.99.2
   H2O + Thiamine ⇌ H(+) + 4-amino-5-hydroxymethyl-2-methylpyrimidine + 5-(2-hydroxyethyl)-4-methylthiazole  (intracellular)
   Genes: BCAH187_A0879 or BCAH187_A2668

4. R03472
   4-amino-5-hydroxymethyl-2-methylpyrimidine ⇌ 5-amino-1-(5-phosphonato-D-ribosyl)imidazol-3-ium  (intracellular)
   Genes: BCAH187_A5398

5. ATP:4-amino-5-hydroxymethyl-2-methylpyrimidine 5-phosphotransferase, EC 2.7.1.49
   H(+) + ADP + 4-amino-2-methyl-5-phosphonatomethylpyrimidine(2-) ⇌ ATP + 4-amino-5-hydroxymethyl-2-methylpyrimidine  (intracellular)
   Genes: BCAH187_A0888 or MetaCyc_GHXM_857_MONOMER

6. ATP:4-methyl-5-(2-hydroxyethyl)-thiazole 2-phosphotransferase, EC 2.7.1.50
   H(+) + ADP + 4-methyl-5-(2-phosphonatooxyethyl)thiazole(2-) ⇌ ATP + 5-(2-hydroxyethyl)-4-methylthiazole  (intracellular)
   Genes: BCAH187_A0486 or MetaCyc_GHXM_462_MONOMER

7. Thiamin-triphosphate phosphohydrolase, EC 3.6.1.28
   Thiamin triphosphate + H2O ⇌ H(+) + Thiamine diphosphate + phosphate  (intracellular)
   Genes: BCAH187_A3907

8. ATP:thiamin-phosphate phosphotransferase, EC 2.7.4.16
   ATP + thiamine(1+) monophosphate(2-) ⇌ ADP + Thiamine diphosphate  (intracellular)

9. glycine oxidase, EC 1.4.3.19
   2-iminoacetate ⇌ glycine  (intracellular)
   Genes: BCAH187_A0884

10. L-cysteine:[ThiI] sulfurtransferase, EC 2.8.1.7
   L-cysteine zwitterion + [Enzyme]-cysteine ⇌ L-alanine zwitterion + [Enzyme]-S-sulfanylcysteine  (intracellular)
   Genes: BCAH187_A4530 or BCAH187_A4564 or BCAH187_A4783 or BCAH187_A5121

11. R07461
   [Enzyme]-S-sulfanylcysteine + C15813 ⇌ C15814  (intracellular)
   Genes: BCAH187_A4782

12. ATP:4-amino-2-methyl-5-phosphomethylpyrimidine phosphotransferase, EC 2.7.4.7
   2-Methyl-4-amino-5-hydroxymethylpyrimidine diphosphate + ADP ⇌ ATP + 4-amino-2-methyl-5-phosphonatomethylpyrimidine(2-)  (intracellular)
   Genes: BCAH187_A0888 or MetaCyc_GHXM_857_MONOMER or MetaCyc_GHXM_5516_MONOMER

13. 2-methyl-4-amino-5-hydroxymethylpyrimidine-diphosphate:4-methyl-5-(2-phosphoethyl)-thiazole 2-methyl-4-aminopyridine-5-methenyltransferase, EC 2.5.1.3
   H(+) + 2-Methyl-4-amino-5-hydroxymethylpyrimidine diphosphate + 4-methyl-5-(2-phosphonatooxyethyl)thiazole(2-) ⇌ diphosphate(3-) + thiamine(1+) monophosphate(2-)  (intracellular)
   Genes: BCAH187_A0487 or MetaCyc_GHXM_463_MONOMER

14. 1-Deoxy-D-xylulose-5-phosphate pyruvate-lyase (carboxylating), EC 2.2.1.7
   H(+) + pyruvate + D-glyceraldehyde 3-phosphate ⇌ CO(2) + 1-deoxy-D-xylulose 5-phosphate(2-)  (intracellular)
   Genes: BCAH187_A4307 or MetaCyc_GHXM_4242_MONOMER

15. 2-(2-carboxy-4-methylthiazol-5-yl)ethyl phosphate isomerase, EC 5.3.99.10
   2-(2-carboxy-4-methylthiazol-5-yl)ethyl phosphate ⇌ (R,Z)- 2-(2-carboxy-4-methylthiazol-5(2H)-ylidene)ethyl phosphate  (intracellular)
   Genes: MetaCyc_GHXM_852_MONOMER

Genes: BCAH187_A3907, BCAH187_A0879, BCAH187_A2668, BCAH187_A0884, BCAH187_A4782, BCAH187_A4530, BCAH187_A4564, BCAH187_A4783, BCAH187_A5121, BCAH187_A5398, BCAH187_A0486, MetaCyc_GHXM_462_MONOMER, BCAH187_A0888, MetaCyc_GHXM_857_MONOMER, MetaCyc_GHXM_5516_MONOMER, BCAH187_A0487, MetaCyc_GHXM_463_MONOMER, BCAH187_A4307, MetaCyc_GHXM_4242_MONOMER, MetaCyc_GHXM_852_MONOMER

Subsystem: Thiamine metabolism